One subsystem of Path2Models BMID000000141364, a genome-scale metabolic model of Corynebacterium diphtheriae (strain 31A): 30 reactions and 33 genes.
The model assigns no subsystems; reactions are grouped by the KEGG pathway of their KEGG reaction, so a group may be only a fragment of its pathway. Arrows are two-way because the pipeline did not curate directions.

- L-argininium(1+) + fumarate(2-) <-> (N(omega)-L-arginino)succinate(1-) in the intracellular. 2-(Nomega-L-arginino)succinate arginine-lyase (fumarate-forming) (EC 4.3.2.1), encoded by CD31A_1185 or MetaCyc_GH9X_1211_MONOMER. KEGG R01086.
- H(+) + diphosphate(3-) + AMP + (N(omega)-L-arginino)succinate(1-) <-> L-citrulline zwitterion + ATP + L-aspartate(1-) in the intracellular. L-Citrulline:L-aspartate ligase (AMP-forming) (EC 6.3.4.5), encoded by CD31A_1184 or MetaCyc_GH9X_1210_MONOMER. KEGG R01954.
- H(+) + L-citrulline zwitterion + phosphate <-> L-ornithinium(1+) + carbamoyl phosphate(2-) in the intracellular. Carbamoyl-phosphate:L-ornithine carbamoyltransferase (EC 2.1.3.3), encoded by CD31A_1182 or MetaCyc_GH9X_1208_MONOMER. KEGG R01398.
- L-ornithinium(1+) + N-acetyl-L-glutamate(2-) <-> N(2)-acetyl-L-ornithine zwitterion + L-glutamate in the intracellular. N2-Acetyl-L-ornithine:L-glutamate N-acetyltransferase (EC 2.3.1.35), encoded by CD31A_1179 or MetaCyc_GH9X_1205_MONOMER. KEGG R02282.
- H2O + N(2)-acetyl-L-ornithine zwitterion <-> L-ornithinium(1+) + acetate in the intracellular. N2-Acetyl-L-ornithine amidohydrolase (EC 3.5.1.14, 3.5.1.16), encoded by CD31A_1179. KEGG R00669.
- 2-oxoglutarate + N(2)-acetyl-L-ornithine zwitterion <-> 2-acetamido-5-oxopentanoate + L-glutamate in the intracellular. N2-Acetyl-L-ornithine:2-oxoglutarate aminotransferase (EC 2.6.1.11), encoded by MetaCyc_GH9X_1207_MONOMER. KEGG R02283.
- H(+) + N-acetyl-L-gamma-glutamyl phosphate(3-) + NADPH <-> 2-acetamido-5-oxopentanoate + NADP(+) + phosphate in the intracellular. N-acetyl-L-glutamate-5-semialdehyde:NADP+ 5-oxidoreductase (phosphrylating) (EC 1.2.1.38), encoded by CD31A_1178 or MetaCyc_GH9X_1204_MONOMER. KEGG R03443.
- H2O + NADP(+) + L-glutamate <-> H(+) + NH4(+) + 2-oxoglutarate + NADPH in the intracellular. L-Glutamate:NADP+ oxidoreductase (deaminating) (EC 1.4.1.13, 1.4.1.2, 1.4.1.3, 1.4.1.4), encoded by CD31A_1562 or MetaCyc_GH9X_1594_MONOMER. KEGG R00248.
- H2O + NAD(+) + L-glutamate <-> H(+) + NADH(2-) + NH4(+) + 2-oxoglutarate in the intracellular. L-glutamate:NAD+ oxidoreductase (deaminating) (EC 1.4.1.2, 1.4.1.3, 1.4.1.4), encoded by CD31A_1562 or MetaCyc_GH9X_1594_MONOMER. KEGG R00243.
- H(+) + H(+) + NADH(2-) + (S)-1-pyrroline-5-carboxylate <-> L-proline + NAD(+) in the intracellular. L-Proline:NAD+ 5-oxidoreductase (EC 1.5.1.2, 1.5.99.8), encoded by CD31A_0395. KEGG R01248.
- H(+) + H(+) + NADH(2-) + 1-pyrroline-3-hydroxy-5-carboxylate <-> NAD(+) + trans-4-hydroxy-L-proline zwitterion in the intracellular. trans-4-Hydroxy-L-proline:NAD+ 5-oxidoreductase (EC 1.5.1.12, 1.5.1.2), encoded by CD31A_0395. KEGG R03291.
- H(+) + H(+) + NADPH + 1-pyrroline-3-hydroxy-5-carboxylate <-> NADP(+) + trans-4-hydroxy-L-proline zwitterion in the intracellular. trans-4-Hydroxy-L-proline:NADP+ 5-oxidoreductase (EC 1.5.1.12, 1.5.1.2), encoded by CD31A_0395. KEGG R03293.
- H(+) + FADH2 + 1-pyrroline-3-hydroxy-5-carboxylate <-> trans-4-hydroxy-L-proline zwitterion + FAD in the intracellular. trans-4-Hydroxy-L-proline:(acceptor) oxidoreductase (EC 1.5.-.-, 1.5.1.12, 1.5.99.8), encoded by CD31A_0395. KEGG R03295.
- 2 H(+) + (S)-1-pyrroline-5-carboxylate + NADPH <-> L-proline + NADP(+) in the intracellular. L-Proline:NADP+ 5-oxidoreductase (EC 1.5.1.2), encoded by CD31A_0395 or MetaCyc_GH9X_409_MONOMER. KEGG R01251.
- H(+) + L-gamma-glutamyl phosphate(2-) + NADPH <-> L-glutamic 5-semialdehyde zwitterion + NADP(+) + phosphate in the intracellular. L-glutamate-5-semialdehyde:NADP+ 5-oxidoreductase (phosphorylating) (EC 1.2.1.41), encoded by CD31A_1779 or MetaCyc_GH9X_1813_MONOMER. KEGG R03313.
- H(+) + H2O + (S)-1-pyrroline-5-carboxylate <-> L-glutamic 5-semialdehyde zwitterion in the intracellular. R03314, no gene assigned. KEGG R03314.
- H(+) + AH2 + (S)-1-pyrroline-5-carboxylate <-> L-proline + an oxidized electron acceptor in the intracellular. L-proline:(acceptor) oxidoreductase (EC 1.5.99.8), encoded by CD31A_0395. KEGG R01253.
- 2 H(+) + NADH(2-) + 4-acetamidobutanoate <-> 4-acetamidobutanal + H2O + NAD(+) in the intracellular. N4-Acetylaminobutanal:NAD+ oxidoreductase (EC 1.2.1.3), encoded by MetaCyc_GH9X_2180_MONOMER or MetaCyc_GH9X_2190_MONOMER or MetaCyc_GH9X_2409_MONOMER. KEGG R05050.
- 2 H(+) + NADH(2-) + N-(3-carboxylatopropanoyl)-L-glutamate(3-) <-> N-succinyl-L-glutamic 5-semialdehyde(2-) + H2O + NAD(+) in the intracellular. N-succinyl-L-glutamate 5-semialdehyde:NAD+ oxidoreductase (EC 1.2.1.71), encoded by MetaCyc_GH9X_2180_MONOMER or MetaCyc_GH9X_2190_MONOMER or MetaCyc_GH9X_2409_MONOMER. KEGG R05049.
- H(+) + L-glutamine zwitterion + ADP + phosphate <-> NH4(+) + ATP + L-glutamate in the intracellular. L-Glutamate:ammonia ligase (ADP-forming) (EC 6.3.1.2), encoded by CD31A_1658 or CD31A_1671 or MetaCyc_GH9X_1690_MONOMER or MetaCyc_GH9X_1703_MONOMER. KEGG R00253.
- H(+) + CoA + N-acetyl-L-glutamate(2-) <-> acetyl-CoA(4-) + L-glutamate in the intracellular. acetyl-CoA:L-glutamate N-acetyltransferase (EC 2.1.4.1, 2.3.1.1), encoded by CD31A_1179 or MetaCyc_GH9X_1205_MONOMER. KEGG R00259.
- ATP + L-glutamate <-> L-gamma-glutamyl phosphate(2-) + ADP in the intracellular. ATP:L-glutamate 5-phosphotransferase (EC 2.7.2.11), encoded by CD31A_1780 or MetaCyc_GH9X_1814_MONOMER. KEGG R00239.
- H2O + L-glutamine zwitterion <-> NH4(+) + L-glutamate in the intracellular. L-Glutamine amidohydrolase (EC 1.4.1.13, 1.4.7.1, 3.5.1.2, 3.5.1.38, 4.3.3.6, 6.3.5.4, 6.3.5.5), encoded by CD31A_1658 or CD31A_1671 or MetaCyc_GH9X_1372_MONOMER or MetaCyc_GH9X_1373_MONOMER or MetaCyc_GH9X_1676_MONOMER. KEGG R00256.
- 3 H(+) + carbamoyl phosphate(2-) + 2 ADP + phosphate <-> CO(2) + NH4(+) + H2O + 2 ATP in the intracellular. Carbon-dioxide:ammonia ligase (ADP-forming,carbamate-phosphorylating) (EC 6.3.4.16), encoded by MetaCyc_GH9X_1372_MONOMER or MetaCyc_GH9X_1373_MONOMER. KEGG R00149.
- dioxygen + L-argininium(1+) <-> CO(2) + H2O + 4-guanidiniumylbutanamide(1+) in the intracellular. L-Arginine:oxygen 2-oxidoreductase (decarboxylating) (EC 1.13.12.1), no gene assigned. KEGG R00559.
- H2O + 4-guanidiniumylbutanamide(1+) <-> 4-guanidinobutanoic acid zwitterion + NH4(+) in the intracellular. 4-Guanidinobutanamide amidohydrolase (EC 3.5.1.4), encoded by MetaCyc_GH9X_2326_MONOMER. KEGG R03180.
- urea + 4-aminobutanoate <-> 4-guanidinobutanoic acid zwitterion + H2O in the intracellular. 4-Guanidinobutanoate amidinohydrolase (EC 3.5.3.7), no gene assigned. KEGG R01990.
- 2 H(+) + carbamoyl phosphate(2-) + ADP <-> CO(2) + NH4(+) + ATP in the intracellular. ATP:carbamate phosphotransferase (EC 2.7.2.2), no gene assigned. KEGG R00150.
- ATP + N-acetyl-L-glutamate(2-) <-> N-acetyl-L-gamma-glutamyl phosphate(3-) + ADP in the intracellular. ATP:N-acetyl-L-glutamate 5-phosphotransferase (EC 2.7.2.8), encoded by CD31A_1180 or MetaCyc_GH9X_1206_MONOMER. KEGG R02649.
- pyruvate + glyoxylate <-> D-4-hydroxy-2-oxoglutarate in the intracellular. D-4-Hydroxy-2-oxoglutarate glyoxylate-lyase (EC 4.1.1.3, 4.1.2.14, 4.1.3.16), encoded by CD31A_0770. KEGG R00471.

Genes: CD31A_1184, MetaCyc_GH9X_1210_MONOMER, CD31A_1185, MetaCyc_GH9X_1211_MONOMER, CD31A_1562, MetaCyc_GH9X_1594_MONOMER, CD31A_1658, CD31A_1671, MetaCyc_GH9X_1690_MONOMER, MetaCyc_GH9X_1703_MONOMER, CD31A_1182, MetaCyc_GH9X_1208_MONOMER, CD31A_1179, MetaCyc_GH9X_1205_MONOMER, CD31A_1180, MetaCyc_GH9X_1206_MONOMER, CD31A_1178, MetaCyc_GH9X_1204_MONOMER, CD31A_0395, MetaCyc_GH9X_409_MONOMER, CD31A_0770, CD31A_1780, MetaCyc_GH9X_1814_MONOMER, CD31A_1779, MetaCyc_GH9X_1813_MONOMER, MetaCyc_GH9X_1372_MONOMER, MetaCyc_GH9X_1373_MONOMER, MetaCyc_GH9X_1676_MONOMER, MetaCyc_GH9X_1207_MONOMER, MetaCyc_GH9X_2180_MONOMER, MetaCyc_GH9X_2190_MONOMER, MetaCyc_GH9X_2409_MONOMER, MetaCyc_GH9X_2326_MONOMER

Subsystem: Arginine and proline metabolism